AGORA2 Escherichia coli LCT EC52, a genome-scale metabolic model of Escherichia coli LCT EC52: subsystems with one or two reactions

Toluene degradation
1. (3S)-3-Hydroxyacyl-CoA:NAD+ oxidoreductase (3HACOAOR)
   (Hydroxymethylphenyl)succinyl-CoA + Nicotinamide adenine dinucleotide ⇌ Benzoylsuccinyl-CoA + proton + Nicotinamide adenine dinucleotide - reduced  (cytosol)
   Genes: D833_RS0102320 or D833_RS0110275
2. 4-Carboxymethyl-4-methylbut-2-en-1,4-olide methylmutase (CMMBMM)
   4-Methylmuconolactone ⇌ 3-Methylmuconolactone  (cytosol)
   Genes: WP_001304818.1

Carbon fixation pathways in prokaryotes
1. 3-Hydroxypropionyl-CoA hydro-lyase (3HPCOAHL)
   3-hydroxypropanoyl-CoA(4-) ⇌ Water + acryloyl-CoA(4-)  (cytosol)
   Genes: (D833_RS0102320 or D833_RS0110275 or WP_001059069.1) or (D833_RS0118745 or WP_001069461.1)

Glycine, serine and threonine metabolism
1. 2-Aminobut-2-enoate aminohydrolase (spontaneous) (ABAH)
   2-Aminobut-2-enoate + Water ⇌ 2-Oxobutanoate + Ammonium  (cytosol)
   Genes: D833_RS0118415

Ether lipid metabolism
1. Acyl-CoA:1-O-alk-1-enyl-glycero-3-phosphocholine 2-O-acyltransferase (AGPCAT)
   Acyl coenzyme A + 1-Alkenylglycerophosphocholine ⇌ Choline plasmalogen + Coenzyme A + proton  (cytosol)
   Genes: WP_001213845.1

Atrazine degradation
1. biuret amidohydrolase (BUAMDH)
   Biuret + Water ⇌ Allophanate + Ammonium  (cytosol)
   Genes: WP_000114984.1 or D833_RS0107230
2. Biuret amidohydrolase (BURTADH)
   Biuret + Water + proton ⇌ Carbon dioxide + Ammonium + Urea  (cytosol)
   Genes: WP_000114984.1 or D833_RS0107230

Transport, extracellular
1. Benzamide diffusion extracellular to periplasm (BZAMtex)
   Benzamide [extracellular space] ⇌ Benzamide [periplasm]

C5-branched dibasic acid metabolism
1. (3S)-citryl-CoA oxaloacetate-lyase (acetyl-CoA-forming) (CCOAOAAL)
   (3S)-Citryl-CoA ⇌ Acetyl-CoA + proton + Oxaloacetate  (cytosol)
   Genes: D833_RS0117455 or WP_000478680.1

Oxidative phosphorylation
1. Cytochrome c peroxidase (CCP), EC 1.11.1.5
   2 Ferrocytochrome C + Hydrogen peroxide + 2 proton → 2 Ferricytochrome c + 2 Water  (cytosol)
   Genes: WP_000784838.1
2. Inorganic Diphosphatase (PPA), EC 3.6.1.1
   Water + Diphosphate → proton + 2 hydrogenphosphate  (cytosol)
   Genes: D833_RS0112355 or WP_000055072.1

Biosynthesis of siderophore group nonribosomal peptides
1. isochorismatase (ICHORT), EC 3.3.2.1
   Water + Isochorismate → 2,3-Dihydro-2,3-dihydroxybenzoate + Pyruvate  (cytosol)
   Genes: D833_RS0114630 or (D833_RS0110165 or WP_000891621.1 or WP_001007140.1)
2. 2,3-dihydro-2,3-dihydroxybenzoate dehydrogenase (DHBD), EC 1.3.1.28
   2,3-Dihydro-2,3-dihydroxybenzoate + Nicotinamide adenine dinucleotide ⇌ 2,3-Dihydroxybenzoate + proton + Nicotinamide adenine dinucleotide - reduced  (cytosol)
   Genes: D833_RS0114635

Nicotine degradation
1. 2,3-Dimethylmalate pyruvate-lyase (DMMPL)
   2,3-Dimethylmalate ⇌ Propionate + Pyruvate  (cytosol)
   Genes: WP_000639996.1

Diterpenoid biosynthesis
1. (Gibberellin-9),2-oxoglutarate:oxygen oxidoreductase (3beta-hydroxylating) (G92OGLUOR)
   2-Oxoglutarate + Gibberellin A9 + O2 ⇌ Carbon dioxide + Gibberellin A4 + Succinate  (cytosol)
   Genes: WP_000004079.1
2. (Gibberellin-20),2-oxoglutarate:oxygen oxidoreductase (3beta-hydroxylating) (GOGOR)
   2-Oxoglutarate + Gibberellin 20 + O2 → Carbon dioxide + Gibberellin 1 + Succinate  (cytosol)
   Genes: WP_000004079.1

Heparan sulfate degradation
1. B-galactosidase (Lactulose) (GALASE_LACTL)
   Water + Lactulose → D-Fructose + D-Galactose  (cytosol)
   Genes: 1258567.3.2713_12.peg

tRNA Charging
1. glutamyl-tRNA reductase (GLUTRR), EC 1.2.1.70
   L-Glutamyl-tRNA(Glu) + proton + Nicotinamide adenine dinucleotide phosphate - reduced → L-Glutamate 1-semialdehyde + Nicotinamide adenine dinucleotide phosphate + tRNA (Glu)  (cytosol)
   Genes: WP_000173201.1 or D833_RS0121780
2. Glutamyl-tRNA synthetase (GLUTRS), EC 6.1.1.17
   ATP + L-glutamate + tRNA (Glu) → AMP + L-Glutamyl-tRNA(Glu) + Diphosphate  (cytosol)
   Genes: D833_RS0102550

Glycosphingolipid metabolism
1. Beta-Galactosidase (HMR_0819), EC 3.2.1.23
   gibberellin A1(1-) + Water → GA2 + D-Galactose  (cytosol)
   Genes: WP_000177874.1 or D833_RS0113625

Arachidonic acid metabolism
1. Glutathione Peroxidase (HMR_0960), EC 1.11.1.9
   5(S)-HPETE(1-) + 2 Reduced glutathione → 5(S)-HETE + Oxidized glutathione + Water  (cytosol)
   Genes: D833_RS0119450 or WP_001154183.1

Bile acid synthesis
1. Propanoyl Coenzyme A C-Acyltransferase cytosolic (HMR_1710c)
   3a,7a-Dihydroxy-5b-24-oxocholestanoyl-CoA + Coenzyme A → chenodeoxycholoyl coenzyme a + Propanoyl-CoA  (cytosol)
   Genes: WP_001298545.1 or D833_RS0113615
2. Alcohol Dehydrogenase Bile Acid Biosynthesis (r0739)
   Nicotinamide adenine dinucleotide + 5beta-cholestane-3alpha,7alpha,26-triol ⇌ proton + Nicotinamide adenine dinucleotide - reduced + 3alpha,7alpha-dihydroxy-5beta-cholestan-26-al  (cytosol)
   Genes: D833_RS0115010 or D833_RS0113565 or D833_RS0120670 or D833_RS0108805 or WP_000737369.1 or D833_RS0112535 or D833_RS0121595 or WP_000234746.1 or D833_RS0110415

Histone phosphorylation
1. [Protein]-L-serine epimerase (LSERE)
   Protein serine ⇌ [Protein]-D-serine  (cytosol)
   Genes: D833_RS0110900 or WP_001529515.1
2. ATP:protein-L-histidine N(pi)-phosphotransferase (PHPT)
   ATP + Protein histidine → ADP + proton + Protein N-pros-phosphohistidine  (cytosol)
   Genes: WP_000095707.1 or D833_RS0102105 or D833_RS0106420

Limonene and pinene degradation
1. cis-2-Methyl-5-isopropylhexa-2,5-dienal dehydrogenase (MIPHDDH)
   cis-2-Methyl-5-isopropylhexa-2,5-dienal + Water + Nicotinamide adenine dinucleotide ⇌ cis-2-Methyl-5-isopropylhexa-2,5-dienoic acid + 2 proton + Nicotinamide adenine dinucleotide - reduced  (cytosol)
   Genes: WP_001289179.1 or WP_000799949.1 or D833_RS0107990
2. trans-2-Methyl-5-isopropylhexa-2,5-dienal dehydrogenase (TMIPHDH)
   Water + Nicotinamide adenine dinucleotide + trans-2-Methyl-5-isopropylhexa-2,5-dienal ⇌ 2 proton + Nicotinamide adenine dinucleotide - reduced + trans-2-Methyl-5-isopropylhexa-2,5-dienoic acid  (cytosol)
   Genes: WP_001289179.1 or WP_000799949.1 or D833_RS0107990

Naphthalene degradation
1. Spore photoproduct lyase (EC 4.1.99.-) (NP2MSUCCS)
   2-Methylnaphthalene + Fumarate → Naphthyl-2-methyl-succinic acid  (cytosol)
   Genes: WP_001076989.1
2. Acetyl-CoA:acetoacetyl-CoA transferase, alpha subunit (EC 2.8.3.8) (SNCOAT), EC 2.8.3.-
   Naphthyl-2-methyl-succinic acid + Succinyl-CoA ⇌ Naphthyl-2-methyl-succinyl-CoA + Succinate  (cytosol)
   Genes: (D833_RS0119535 or D833_RS0111335 or D833_RS0101750) and (D833_RS0119535 or D833_RS0101745 or D833_RS0111335)

D-Arginine and D-ornithine metabolism
1. Ornithine racemase (ORNR)
   Ornithine ⇌ D-ornithinium(1+)  (cytosol)
   Genes: D833_RS0110275 or D833_RS0102320

Cyanoamino acid metabolism
1. (Z)-phenylacetaldehyde-oxime hydro-lyase (PACALDOHL)
   (Z)-Phenylacetaldehyde oxime ⇌ Benzyl cyanide + Water  (cytosol)
   Genes: D833_RS0121905 or D833_RS0111355

CoA catabolism
1. (R)-Pantetheine Amidohydrolase (PNTEH), EC 3.5.1.92
   Water + pantetheine → cysteaminium + (R)-Pantothenate  (cytosol)
   Genes: D833_RS0119285 or WP_000368521.1
2. ATP:Pantothenate 4-Phosphotransferase (r0679), EC 2.7.1.33
   N-[(R)-pantothenoyl]-L-cysteinate + ATP ⇌ N-((R)-4-Phosphopantothenoyl)-L-cysteine + ADP + proton  (cytosol)
   Genes: D833_RS0110920

Lipoate metabolism
1. RE1944 (RE1944C), EC 2.3.1.65
   ATP + Lipoate ⇌ lipoyl-AMP(1-) + Diphosphate  (cytosol)
   Genes: D833_RS0123770 or D833_RS0123765

Isoquinoline alkaloid biosynthesis
1. (R)-reticuline:NADP+ oxidoreductase (RTCLNOR)
   1,2-Dehydroreticulinium + Nicotinamide adenine dinucleotide phosphate - reduced ⇌ Nicotinamide adenine dinucleotide phosphate + (R)-Reticuline  (cytosol)
   Genes: D833_RS0108385
2. S-Adenosyl-L-methionine:unsaturated-phospholipid methyltransferase (SALMMT)
   S-Adenosyl-L-methionine + Phospholipid olefinic fatty acid ⇌ S-Adenosyl-L-homocysteine + proton + Phospholipid methylene fatty acid  (cytosol)
   Genes: D833_RS0110220

Carbon fixation in photosynthetic organisms
1. Sedoheptulose 1,7-bisphosphate 1-phosphohydrolase (S17BPH)
   Water + Sedoheptulose 1,7-bisphosphate → hydrogenphosphate + Sedoheptulose 7-phosphate  (cytosol)
   Genes: D833_RS0100670

Selenoamino acid metabolism
1. Se-Adenosylselenohomocysteine Hydrolase (SEAHCYSHYD), EC 3.3.1.1
   Water + Se-Adenosylselenohomocysteine → Adenosine + Selenohomocysteine  (cytosol)
   Genes: WP_000891621.1 or D833_RS0110165 or WP_001007140.1
2. Selenophosphate Synthase (SELNPS), EC 2.7.9.3
   ATP + Water + Selenide → AMP + hydrogenphosphate + Selenophosphate  (cytosol)
   Genes: D833_RS0119170 or (WP_000371928.1 or WP_001304310.1)